Fucose and Rhamnose Degradation (SMP0401436)

Organism: Escherichia coli (strain SMS-3-5 / SECEC)
Category: Metabolite Pathway / Metabolic
Propagated by homology from SMP0000846

Summary
In E. coli, L-fucose and L-rhamnose are metabolized through parallel pathways. The pathways converge after their corresponding aldolase reactions yielding the same products: lactaldehye. Proton symporter can facilitate the import of alpha-L-rhamnopyranose, methylpentose and beta-L-rhamnopyranose into cell for further metabolism, which allow E.coli to grow with carbon and energy. For alpha-L-rhamnopyranose, it is isomerized by a l-rhamnose mutarotase resulting in a beta-L-rhamnopyranose which is then isomerized into a keto-L-rhamnulose by a l-rhamnose isomerase. The keto-L-rhamnulose spontaneously changes into a L-rhamnulofuranose which is phosphorylated by a rhamnulokinase resulting in a L-rhamnulose 1-phosphate. This compound reacts with a rhamnulose-1-phosphate aldolase resulting in a dihydroxyacetone phosphate and a lactaldehyde. For beta-L-rhamnopyranose, it is isomerized by a L-fucose mutarotase resulting in a alpha-L-fucopyranose. This compound is then isomerized by an L-fucose isomerase resulting in a L-fuculose which in turn gets phosphorylated into an L-fuculose 1-phosphate through an L-fuculokinase. The compound L-fuculose 1-phosphate reacts with an L-fuculose phosphate aldolase through a dihydroxyacetone phosphate and a lactaldehyde. Two pathways can both be used for degrading L-lactaldehyde, which the aerobic pathway facilitates the conversion from L-lactic acid to pyruvic acid via L-lactate dehydrogenase, and the anaerobic pathway facilitates conversion from lactaldehyde to propane-1,2-diol via lactaldehyde reductase. Under aerobic conditions, L-lactaldehyde is oxidized in two steps to pyruvate, thereby channeling all the carbons from fucose or rhamnose into central metabolic pathways. Under anaerobic conditions, L-lactaldehyde is reduced to L-1,2-propanediol, which is secreted into the environment.